One subsystem of AGORA2 Escherichia coli KTE93, a genome-scale metabolic model of Escherichia coli KTE93, version 2.01: 31 reactions and 42 genes.

- 2 isobutyryl-CoA(4-) + O2 -> 2 2-Methylprop-2-enoyl-CoA + 2 H2O in the cytosol. acyl-CoA dehydrogenase (Isobutiryl-CoA) (EC 1.3.8.1), encoded by A1WE_RS21255. MetaNetX MNXR428.
- L-leucine <-> (3R)-beta-Leucine in the cytosol. (2S)-alpha-Leucine 2,3-aminomutase, encoded by WP_001298341.1 or A1WE_RS10815.
- (R)-2,3-Dihydroxy-3-methylbutanoate -> 3-methyl-2-oxobutanoate + H2O in the cytosol. dihydroxy-acid dehydratase (2,3-dihydroxy-3-methylbutanoate) (EC 4.2.1.9), encoded by 1182696.3.42.peg or 1182696.3.4292.peg. MetaNetX MNXR68691.
- 3-Carboxy-3-hydroxy-4-methylpentanoate + CoA + H+ <-> 3-methyl-2-oxobutanoate + Acetyl-CoA + H2O in the cytosol. 3-methyl-2-oxobutanoate synthase (EC 2.3.3.13, 4.1.3.12), encoded by 1182696.3.236.peg. MetaNetX MNXR3135.
- 2-Oxoglutarate + L-valine <-> 3-methyl-2-oxobutanoate + L-glutamate in the cytosol. Valine Transaminase (EC 2.6.1.42, 2.6.1.6), encoded by 1182696.3.4291_18.peg. KEGG R01214; MetaNetX MNXR96230.
- Pyruvate + L-valine <-> 3-methyl-2-oxobutanoate + L-alanine in the cytosol. Valine-pyruvate aminotransferase, reversible (EC 2.6.1.66), encoded by 1182696.3.4099.peg. MetaNetX MNXR5342.
- 2-Oxoglutarate + L-isoleucine <-> 3-methyl-2-oxopentanoate + L-glutamate in the cytosol. Isoleucine Transaminase (EC 2.6.1.42), encoded by 1182696.3.4291_18.peg. Rhea 24804; KEGG R02199; MetaNetX MNXR96228.
- 3-methyl-2-oxopentanoate + CoA + NAD+ -> 2-methylbutanoyl-CoA(4-) + CO2 + NADH in the cytosol. 2-oxoisovalerate dehydrogenase (acylating; 3-methyl-2-oxopentanoate) (EC 1.2.1.25), no gene assigned. MetaNetX MNXR79602.
- 2 2-methylbutanoyl-CoA(4-) + O2 -> 2 2-methylcrotonoyl-CoA(4-) + 2 H2O in the cytosol. (S)-2-methylbutanoyl-CoA:oxygen 2,3-oxidoreductase (EC 1.3.8.1), encoded by A1WE_RS21255. MetaNetX MNXR79601.
- 2-Oxoglutarate + L-leucine <-> 4-methyl-2-oxopentanoate + L-glutamate in the cytosol. Leucine Transaminase (EC 2.6.1.42, 2.6.1.6, 2.6.1.67), encoded by 1182696.3.4291_18.peg. Rhea 18324; KEGG R01090; MetaNetX MNXR96229.
- 4-methyl-2-oxopentanoate + CoA + NAD+ <-> CO2 + Isovaleryl-CoA + NADH in the cytosol. 2-oxoisovalerate dehydrogenase (acylating; 4-methyl-2-oxopentaoate) (EC 1.2.1.25), no gene assigned. MetaNetX MNXR3955.
- 3-hydroxy-2-methylpropanoate + NAD+ -> 2-methyl-3-oxopropanoate + H+ + NADH in the cytosol. 3 hydroxyisobutyrate dehydrogenase (EC 1.1.1.31), encoded by A1WE_RS10460 or A1WE_RS02455. MetaNetX MNXR2960.
- D-erythro-3-Methylmalate + NAD+ -> 2-Oxobutanoate + CO2 + NADH in the cytosol. (2R,3S)-3-methylmalate:NAD+ oxidoreductase, encoded by 1182696.3.235.peg.
- 2-Oxobutanoate + Hydroxy ethyl Thiamin diphosphate <-> (S)-2-Aceto-2-hydroxybutanoate + Thiamine diphosphate in the cytosol. (S)-2-Aceto-2-hydroxybutanoate pyruvate-lyase (carboxylating) (EC 2.2.1.6), encoded by 1182696.3.240_6.peg or 1182696.3.241_7.peg or 1182696.3.3404_7.peg or 1182696.3.4203_7.peg or 1182696.3.4204_6.peg or 1182696.3.4289_6.peg or 1182696.3.4290_7.peg. MetaNetX MNXR79679.
- (S)-2-Aceto-2-hydroxybutanoate <-> (R)-3-Hydroxy-3-methyl-2-oxopentanoate in the cytosol. (S)-2-Aceto-2-hydroxybutanoate isomerase (EC 1.1.1.86, 5.4.99.3), encoded by (WP_001296589.1 or A1WE_RS02915) or (WP_001296589.1 or A1WE_RS02915). MetaNetX MNXR76597.
- (R)-2,3-Dihydroxy-3-methylpentanoate + NADP+ <-> (R)-3-Hydroxy-3-methyl-2-oxopentanoate + H+ + NADPH in the cytosol. (R)-2,3-Dihydroxy-3-methylpentanoate:NADP+ oxidoreductase (EC 1.1.1.86), encoded by (A1WE_RS02915 or WP_001296589.1) or (A1WE_RS02915 or WP_001296589.1). MetaNetX MNXR83171.
- (S)-2-Aceto-2-hydroxybutanoate + H+ + NADPH <-> (R)-2,3-Dihydroxy-3-methylpentanoate + NADP+ in the cytosol. ketol-acid reductoisomerase (2-Acetolactate) (EC 1.1.1.86), encoded by 1182696.3.4295.peg.
- (R)-2,3-Dihydroxy-3-methylpentanoate -> 3-methyl-2-oxopentanoate + H2O in the cytosol. Dihydroxy-acid dehydratase (2,3-dihydroxy-3-methylpentanoate) (EC 4.2.1.9), encoded by 1182696.3.42.peg or 1182696.3.4292.peg. MetaNetX MNXR79704.
- H+ + Pyruvate + Thiamine diphosphate -> CO2 + Hydroxy ethyl Thiamin diphosphate in the cytosol. pyruvatethiamin diphosphate acetaldehydetransferase (EC 2.2.1.6), encoded by ((A1WE_RS03375 or WP_001350359.1 or A1WE_RS22085 or A1WE_RS02940 or A1WE_RS0124450 or A1WE_RS0124455) and (A1WE_RS22090 or A1WE_RS02945 or A1WE_RS03370)) or A1WE_RS21900 or (WP_000168476.1 or WP_000751618.1 or WP_001315617.1). MetaNetX MNXR73600.
- (S)-2-Acetolactate + Thiamine diphosphate <-> Hydroxy ethyl Thiamin diphosphate + Pyruvate in the cytosol. 2-Acetolactate pyruvate-lyase (carboxylating) (EC 2.2.1.6), encoded by 1182696.3.240_6.peg or 1182696.3.241_7.peg or 1182696.3.3404_7.peg or 1182696.3.4203_7.peg or 1182696.3.4204_6.peg or 1182696.3.4289_6.peg or 1182696.3.4290_7.peg. MetaNetX MNXR70454.
- H+ + 2 Pyruvate -> (S)-2-Acetolactate + CO2 in the cytosol. acetolactate synthase (EC 2.2.1.6), encoded by WP_000168476.1 or WP_000751618.1 or WP_001315617.1. MetaNetX MNXR68259.
- (S)-2-Acetolactate <-> 2-Oxo-3-hydroxyisovalerate in the cytosol. (S)-2-Acetolactate isomerase (EC 5.4.99.3, 1.1.1.86), encoded by 1182696.3.4295.peg. MetaNetX MNXR74397.
- (R)-2,3-Dihydroxy-3-methylbutanoate + NADP+ <-> 2-Oxo-3-hydroxyisovalerate + H+ + NADPH in the cytosol. ketol-acid reductoisomerase (2,3-dihydroxy-3-methylbutanoate) (EC 1.1.1.86), encoded by 1182696.3.4295.peg. MetaNetX MNXR74267.
- (R)-2,3-Dihydroxy-3-methylbutanoate + NADP+ <-> (S)-2-Acetolactate + H+ + NADPH in the cytosol. ketol-acid reductoisomerase (2,3-dihydroxy-3-methylbutanoate) (EC 1.1.1.86), encoded by 1182696.3.4295.peg. MetaNetX MNXR69294.
- S-Acetyldihydrolipoamide + Thiamine diphosphate -> Hydroxy ethyl Thiamin diphosphate + lipoamide in the cytosol. Lipoamide synthase (EC 1.2.4.1), encoded by A1WE_RS21900. MetaNetX MNXR79609.
- 3-Carboxy-2-hydroxy-4-methylpentanoate + NAD+ <-> 3-Carboxy-4-methyl-2-oxopentanoate + H+ + NADH in the cytosol. 3-isopropylmalate dehydrogenase (EC 1.1.1.85), encoded by 1182696.3.235.peg. MetaNetX MNXR3132.
- 3-Carboxy-4-methyl-2-oxopentanoate + H+ -> 4-methyl-2-oxopentanoate + CO2 in the cytosol. 2-Oxo-4-methyl-3-carboxypentanoate decarboxylation (EC 1.1.1.85), no gene assigned. MetaNetX MNXR3962.
- 3-Carboxy-2-hydroxy-4-methylpentanoate <-> 2-Isopropylmaleate + H2O in the cytosol. 3-isopropylmalate dehydratase (EC 4.2.1.33), encoded by 1182696.3.233_16.peg or 1182696.3.234_15.peg. MetaNetX MNXR3134.
- 2-Isopropylmaleate + H2O <-> 3-Carboxy-3-hydroxy-4-methylpentanoate in the cytosol. 2-isopropylmalate hydratase (EC 4.2.1.33), encoded by 1182696.3.233_16.peg or 1182696.3.234_15.peg. MetaNetX MNXR3133.
- 2-methylacetoacetyl-CoA(4-) + CoA -> Acetyl-CoA + Propanoyl-CoA in the cytosol. 2-Methylacetyl-CoA thiolase (EC 2.3.1.16), encoded by A1WE_RS02460 or WP_000531977.1 or A1WE_RS10455 or WP_000438714.1 or A1WE_RS11020. MetaNetX MNXR342.
- L-erythro-3-Methylmalyl-CoA <-> H2O + H+ + Mesaconyl-CoA in the cytosol. (2R,3S)-2-methylmalyl-CoA hydro-lyase (2-methylfumaryl-CoA-forming), encoded by A1WE_RS02455 or WP_001519183.1 or A1WE_RS10460.

Genes: A1WE_RS02915, WP_001296589.1, 1182696.3.236.peg, 1182696.3.240_6.peg, 1182696.3.241_7.peg, 1182696.3.3404_7.peg, 1182696.3.4203_7.peg, 1182696.3.4204_6.peg, 1182696.3.4289_6.peg, 1182696.3.4290_7.peg, WP_000168476.1, WP_000751618.1, WP_001315617.1, A1WE_RS03375, WP_001350359.1, A1WE_RS22085, A1WE_RS02940, A1WE_RS0124450, A1WE_RS0124455, A1WE_RS22090, A1WE_RS02945, A1WE_RS03370, A1WE_RS21900, A1WE_RS21255, 1182696.3.4295.peg, WP_001298341.1, A1WE_RS10815, 1182696.3.42.peg, 1182696.3.4292.peg, A1WE_RS10460, A1WE_RS02455, 1182696.3.4291_18.peg, 1182696.3.235.peg, 1182696.3.233_16.peg, 1182696.3.234_15.peg, A1WE_RS02460, WP_000531977.1, A1WE_RS10455, WP_000438714.1, A1WE_RS11020, WP_001519183.1, 1182696.3.4099.peg

Subsystem: Valine, leucine, and isoleucine metabolism